KBase model GCF_000281175.1: Citrate cycle (TCA cycle)
Organism: Caldilinea aerophila DSM 14535 = NBRC 104270
8 reactions and 7 genes.
The model file names no subsystems; reactions are grouped by the subsystem or pathway that their identifiers have in BiGG, VMH, KEGG or MetaCyc, so a group may be only a fragment of its pathway.

1. (S)-malate:NAD+ oxidoreductase, EC 1.1.1.299, 1.1.1.37
   NAD + L-Malate <-> NADH + Oxaloacetate + H+  (cytosol)
   Genes: CLDAP_RS19430

2. acetyl-CoA:oxaloacetate C-acetyltransferase (thioester-hydrolysing), EC 2.3.3.1, 2.3.3.16, 2.3.3.3
   H2O + Acetyl-CoA + Oxaloacetate -> CoA + H+ + Citrate  (cytosol)
   Genes: CLDAP_RS06200

3. citrate hydro-lyase (cis-aconitate-forming), EC 4.2.1.3, 4.2.1.4
   Citrate <-> H2O + cis-Aconitate  (cytosol)
   Genes: CLDAP_RS19830

4. isocitrate hydro-lyase (cis-aconitate-forming), EC 4.2.1.3
   Isocitrate <-> H2O + cis-Aconitate  (cytosol)
   Genes: CLDAP_RS19830

5. Succinate:CoA ligase (ADP-forming), EC 6.2.1.5
   ATP + CoA + Succinate <-> ADP + Phosphate + Succinyl-CoA  (cytosol)
   Genes: CLDAP_RS09145 and CLDAP_RS09150

6. (S)-malate hydro-lyase (fumarate-forming), EC 4.2.1.2
   L-Malate <-> H2O + Fumarate  (cytosol)
   Genes: CLDAP_RS02205

7. Isocitrate:NADP+ oxidoreductase (decarboxylating), EC 1.1.1.42
   NADP + Isocitrate <-> NADPH + H+ + Oxalosuccinate  (cytosol)
   Genes: CLDAP_RS18510

8. oxalosuccinate carboxy-lyase (2-oxoglutarate-forming), EC 1.1.1.42, 4.1.1.-
   H+ + Oxalosuccinate -> CO2 + 2-Oxoglutarate  (cytosol)
   Genes: CLDAP_RS18510

Genes: CLDAP_RS18510, CLDAP_RS19430, CLDAP_RS09145, CLDAP_RS09150, CLDAP_RS02205, CLDAP_RS19830, CLDAP_RS06200